682148.3 (emmamglass/Gardnerella_Pangenome): Cysteine and methionine metabolism
Organism: Gardnerella vaginalis 5-1
20 reactions and 21 genes.
The model file names no subsystems; reactions are grouped by the subsystem or pathway that their identifiers have in BiGG, VMH, KEGG or MetaCyc, so a group may be only a fragment of its pathway.
Identifiers like gva:HMPREF0424_0141 are KEGG genes, often of other species, which seem to stand in for this genome's matching genes.

1. Homoserine O-Succinyltransferase, EC 2.3.1.46
   Succinyl-CoA + L-Homoserine -> O-Succinyl-L-homoserine + CoA  (cytosol)
   Genes: gva:HMPREF0424_0141

2. Acetyl-CoA:L-homoserine O-acetyltransferase, EC 2.3.1.31
   Acetyl-CoA + L-Homoserine -> O-Acetyl-L-homoserine + CoA  (cytosol)
   Genes: gva:HMPREF0424_0141

3. O-Acetyl-L-Homoserine:Hydrogen Sulfide S-(3-Amino-3-Carboxypropyl)Transferase, EC 2.5.1.49, 4.2.99.10
   H2S + O-Acetyl-L-homoserine -> Homocysteine + Acetate  (cytosol)
   Genes: gva:HMPREF0424_0640

4. 5-Methyltetrahydropteroyltriglutamate---Homocysteine S-Methyltransferase, EC 2.1.1.14
   5-Methyltetrahydropteroyltri-L-glutamate + Homocysteine -> Tetrahydropteroyltri-L-glutamate + L-Methionine  (cytosol)
   Genes: gva:HMPREF0424_0934

5. Methionine Adenosyltransferase, EC 2.5.1.6
   L-Methionine + H2O + ATP -> Phosphate + PPi + S-Adenosyl-L-methionine + H+  (cytosol)
   Genes: lacs:H4075_12085 or geq:CG018_04705 or gva:HMPREF0424_0913

6. DNA (cytosine-5-)-methyltransferase, EC 2.1.1.37
   DNA cytosine + S-Adenosyl-L-methionine <-> DNA 5-methylcytosine + S-Adenosyl-homocysteine + H+  (cytosol)
   Genes: gva:HMPREF0424_0535 or mani:DP067_03585 or ank:AnaeK_3948

7. S-Adenosyl-L-homocysteine homocysteinylribohydrolase, EC 3.2.2.9
   H2O + S-Adenosyl-homocysteine <-> S-Ribosylhomocysteine + Adenine  (cytosol)
   Genes: gva:HMPREF0424_0220

8. 5'-methylthioadenosine nucleosidase, EC 3.2.2.16, 3.2.2.9
   H2O + 5-Methylthioadenosine <-> 5-Methylthio-D-ribose + Adenine  (cytosol)
   Genes: gva:HMPREF0424_0220

9. S-(5-deoxy-D-ribos-5-yl)-L-homocysteine homocysteine-lyase[(4S)-4,5-dihydroxypentan-2,3-dione-forming], EC 4.4.1.21
   S-Ribosylhomocysteine -> N-(3-Oxododecanoyl)homoserine lactone + Homocysteine  (cytosol)
   Genes: gva:HMPREF0424_1054

10. 5-Methyltetrahydrofolate:L-homocysteine S-methyltransferase, EC 2.1.1.13
   5-Methyltetrahydrofolate + Homocysteine <-> L-Methionine + Tetrahydrofolate  (cytosol)
   Genes: daa:AKL17_2636

11. Serine Acetyltransferase, EC 2.3.1.30
   L-Serine + Acetyl-CoA <-> O-Acetyl-L-serine + CoA  (cytosol)
   Genes: mpl:Mpal_1220 or gvh:HMPREF9231_0552

12. Cysteine Synthase, EC 2.5.1.47, 2.5.1.65
   H2S + O-Acetyl-L-serine -> Acetate + L-Cysteine  (cytosol)
   Genes: gva:HMPREF0424_0549 or pfla:Pflav_073950

13. CGT, EC 2.6.1.1, 2.6.1.3
   Mercaptopyruvate + L-Glutamate <-> L-Cysteine + 2-Oxoglutarate  (cytosol)
   Genes: gva:HMPREF0424_1220

14. L-Cysteate:2-oxoglutarate aminotransferase, EC 2.6.1.1
   L-Cysteate + 2-Oxoglutarate <-> 3-Sulfopyruvate + L-Glutamate  (cytosol)
   Genes: gva:HMPREF0424_1220

15. 3-Sulfino-L-Alanine:2-Oxoglutarate Aminotransferase, EC 2.6.1.1
   3-Sulfinoalanine + 2-Oxoglutarate <-> 3-Sulfinopyruvate + L-Glutamate  (cytosol)
   Genes: gva:HMPREF0424_1220

16. (R)-2-hydroxyacid:NAD+ oxidoreductase, EC 1.1.1.272, 1.1.1.337
   (2R)-3-Sulfolactate + NAD <-> NADH + H+ + 3-Sulfopyruvate  (cytosol)
   Genes: gva:HMPREF0424_0584

17. L-Serine hydro-lyase (deaminating), EC 4.3.1.17
   L-Serine <-> Dehydroalanine + H2O  (cytosol)
   Genes: gva:HMPREF0424_0569

18. 3-Mercaptolactate:NAD+ oxidoreductase, EC 1.1.1.27
   3-Mercaptolactate + NAD <-> NADH + H+ + Mercaptopyruvate  (cytosol)
   Genes: gva:HMPREF0424_0663

19. Putrescine Aminopropyltransferase, EC 2.5.1.16
   S-Adenosylmethioninamine + Putrescine <-> 5-Methylthioadenosine + Spermidine + H+  (cytosol)
   Genes: dat:HRM2_06250

20. S-Adenosylmethioninamine:Spermidine 3-Aminopropyltransferase, EC 2.5.1.16, 2.5.1.22
   Spermine + H+ + 5-Methylthioadenosine <-> Spermidine + S-Adenosylmethioninamine  (cytosol)
   Genes: dat:HRM2_06250